Cardiolipin Biosynthesis CL(i-12:0/13:0/i-16:0/22:0) (SMP0228218)

Organism: Homo sapiens
Category: Metabolite Pathway / Metabolic

Summary
Cardiolipin (CL) is an important component of the inner mitochondrial membrane where it constitutes about 20% of the total lipid composition. It is essential for the optimal function of numerous enzymes that are involved in mitochondrial energy metabolism (Wikipedia). Cardiolipin biosynthesis occurs mainly in the mitochondria, but there also exists an alternative synthesis route for CDP-diacylglycerol that takes place in the endoplasmic reticulum. This second route may supplement this pathway. All membrane-localized enzymes are coloured dark green in the image. First, dihydroxyacetone phosphate (or glycerone phosphate) from glycolysis is used by the cytosolic enzyme glycerol-3-phosphate dehydrogenase [NAD(+)] to synthesize sn-glycerol 3-phosphate. Second, the mitochondrial outer membrane enzyme glycerol-3-phosphate acyltransferase esterifies an acyl-group to the sn-1 position of sn-glycerol 3-phosphate to form 1-acyl-sn-glycerol 3-phosphate (lysophosphatidic acid or LPA). Third, the enzyme 1-acyl-sn-glycerol-3-phosphate acyltransferase converts LPA into phosphatidic acid (PA or 1,2-diacyl-sn-glycerol 3-phosphate) by esterifying an acyl-group to the sn-2 position of the glycerol backbone. PA is then transferred to the inner mitochondrial membrane to continue cardiolipin synthesis. Fourth, magnesium-dependent phosphatidate cytidylyltransferase catalyzes the conversion of PA into CDP-diacylglycerol. Fifth, CDP-diacylglycerol--glycerol-3-phosphate 3-phosphatidyltransferase synthesizes phosphatidylglycerophosphate (PGP). Sixth, phosphatidylglycerophosphatase and protein-tyrosine phosphatase dephosphorylates PGP to form phosphatidylglycerol (PG). Last, cardiolipin synthase catalyzes the synthesis of cardiolipin by transferring a phosphatidyl group from a second CDP-diacylglycerol to PG. It requires a divalent metal cation cofactor.

Proteins
Glycerol-3-phosphate dehydrogenase [NAD(+)], cytoplasmic (GPD1, P21695); 1-Acyl-sn-glycerol-3-phosphate acyltransferase epsilon (AGPAT5, Q9NUQ2); Phosphatidate cytidylyltransferase 2 (CDS2, O95674); CDP-diacylglycerol--glycerol-3-phosphate 3-phosphatidyltransferase, mitochondrial (PGS1, Q32NB8); Phosphatidylglycerophosphatase and protein-tyrosine phosphatase 1 (PTPMT1, Q8WUK0); Cardiolipin synthase (CRLS1, Q9UJA2); Glycerol-3-phosphate acyltransferase

Genes in the diagram
GPAM

Metabolites
Coenzyme A; Cytidine monophosphate; Cytidine triphosphate; Dihydroxyacetone phosphate; Glycerol 3-phosphate; Hydrogen Ion; Isododecanoyl-CoA; LysoPA(i-12:0/0:0); NAD; NADH; PG(16:0/16:0); Phosphate; Pyrophosphate; Tridecanoyl-CoA; Water

Reactions among these elements
1. Dihydroxyacetone phosphate + NADH => Glycerol 3-phosphate + NAD; catalyst: Glycerol-3-phosphate dehydrogenase [NAD(+)], cytoplasmic (GPD1)
2. Isododecanoyl-CoA + Glycerol 3-phosphate => Coenzyme A + LysoPA(i-12:0/0:0); catalyst: Glycerol-3-phosphate acyltransferase (GPAM)

References
PMID 16678169, PMID 21173190, PMID 22409430, PMID 16460752, PMID 24549054, PMID 7772607, PMID 14702039, PMID 17974005